One subsystem of KBase model GCF_000212375.1, a genome-scale metabolic model of Porphyromonas asaccharolytica DSM 20707: 5 reactions and 5 genes.
The model file names no subsystems; reactions are grouped by the subsystem or pathway that their identifiers have in BiGG, VMH, KEGG or MetaCyc, so a group may be only a fragment of its pathway.

1. dTTP:alpha-D-glucose-1-phosphate thymidylyltransferase, EC 2.7.7.24
   Glucose-1-phosphate + TTP <-> PPi + dTDPglucose  (cytosol)
   Genes: rfbA [PORAS_RS00290]

2. dTDPglucose 4,6-hydro-lyase, EC 4.2.1.46
   dTDPglucose -> H2O + dTDP-4-oxo-6-deoxy-D-glucose  (cytosol)
   Genes: rfbB [PORAS_RS08370]

3. dTDP-4-dehydro-6-deoxy-D-glucose 3,5-epimerase, EC 5.1.3.13
   dTDP-4-oxo-6-deoxy-D-glucose <-> dTDP-4-oxo-L-rhamnose  (cytosol)
   Genes: rfbC [PORAS_RS08365]

4. dTDP-6-deoxy-L-mannose:NADP+ 4-oxidoreductase, EC 1.1.1.133
   NADP + dTDP-rhamnose <-> NADPH + H+ + dTDP-4-oxo-L-rhamnose  (cytosol)
   Genes: rfbD [PORAS_RS02350]

5. ATP:D-glucose 6-phosphotransferase, EC 2.7.1.1, 2.7.1.2
   ATP + D-Glucose <-> ADP + H+ + D-glucose-6-phosphate  (cytosol)
   Genes: PORAS_RS02885

Subsystem: Streptomycin biosynthesis